Tryptophan metabolism - Streptomyces sp. 769
KEGG pathway stre00380
Organism: Streptomyces sp. 769 (Prokaryotes > Bacteria > Actinomycetota > Streptomyces)
Derived from the reference map by orthology, which does not show that the pathway is active here.
Class: Metabolism > Amino acid metabolism

Reactions
* L-Tryptophan => L-Formylkynurenine. L-Tryptophan + Oxygen <=> L-Formylkynurenine (R00678, EC 1.13.11.11). Catalysed by tryptophan 2,3-dioxygenase: GZL_04847.
* 3-Hydroxy-L-kynurenine => 3-Hydroxyanthranilate. 3-Hydroxy-L-kynurenine + H2O <=> 3-Hydroxyanthranilate + L-Alanine (R02668, EC 3.7.1.3). Catalysed by kynureninase: GZL_04848.
* 5-Hydroxy-L-tryptophan => Serotonin. 5-Hydroxy-L-tryptophan <=> Serotonin + CO2 (R02701, EC 4.1.1.28). Catalysed by aromatic-L-amino-acid/L-tryptophan decarboxylase: GZL_08019, GZL_02222.
* L-Tryptophan => Tryptamine. L-Tryptophan <=> Tryptamine + CO2 (R00685, EC 4.1.1.105, 4.1.1.28). Catalysed by aromatic-L-amino-acid/L-tryptophan decarboxylase: GZL_08019, GZL_02222.
* 3-Hydroxyanthranilate => Cinnavalininate. 2 3-Hydroxyanthranilate + 4 Oxygen <=> Cinnavalininate + 2 Superoxide + 2 Hydrogen peroxide + 2 H+ (R02670, EC 1.11.1.21, 1.11.1.6). Catalysed by catalase: GZL_03497, GZL_02622; catalase-peroxidase: GZL_00676.
* Indole-3-acetaldehyde => Indole-3-acetate. Indole-3-acetaldehyde + NAD+ + H2O <=> Indole-3-acetate + NADH + H+ (R02678, EC 1.2.1.3). Catalysed by aldehyde dehydrogenase (NAD+): GZL_03769, GZL_04301, GZL_06821, GZL_00290, GZL_00686, GZL_06181.
* (Indol-3-yl)acetamide => Indole-3-acetate. (Indol-3-yl)acetamide + H2O <=> Indole-3-acetate + Ammonia (R03096, EC 3.5.1.4). Catalysed by amidase: GZL_08556, GZL_08921, GZL_02556, GZL_08087, GZL_06829, GZL_07654.
* L-Formylkynurenine => Formylanthranilate. L-Formylkynurenine + H2O <=> Formylanthranilate + L-Alanine (R03936, EC 3.7.1.3). Catalysed by kynureninase: GZL_04848.
* L-Kynurenine => Anthranilate. L-Kynurenine + H2O <=> Anthranilate + L-Alanine (R00987, EC 3.7.1.3). Catalysed by kynureninase: GZL_04848.
* 3-Hydroxykynurenamine => 4,8-Dihydroxyquinoline. 3-Hydroxykynurenamine + Oxygen <=> 4,8-Dihydroxyquinoline + Ammonia + Hydrogen peroxide (R04907, EC 1.4.3.4). Catalysed by monoamine oxidase: GZL_00708, GZL_02744.
* 2-Oxoadipate => Glutaryl-CoA. 2-Oxoadipate + CoA + NAD+ <=> Glutaryl-CoA + CO2 + NADH + H+ (R01933, EC 1.2.1.-). Catalysed by dihydrolipoyl dehydrogenase: GZL_08404, GZL_02733, GZL_06340.
* Glutaryl-CoA => Crotonoyl-CoA. Glutaryl-CoA + Electron-transferring flavoprotein <=> Crotonoyl-CoA + Reduced electron-transferring flavoprotein + CO2 (R02488, EC 1.3.8.6). Catalysed by glutaryl-CoA dehydrogenase: GZL_08865, GZL_06774.
* Crotonoyl-CoA => (S)-3-Hydroxybutanoyl-CoA. (S)-3-Hydroxybutanoyl-CoA <=> Crotonoyl-CoA + H2O (R03026, EC 4.2.1.17). Catalysed by enoyl-CoA hydratase: GZL_08099, GZL_02173, GZL_03298; 3-hydroxyacyl-CoA dehydrogenase / enoyl-CoA hydratase / 3-hydroxybutyryl-CoA epimerase: GZL_02023.
* (S)-3-Hydroxybutanoyl-CoA => Acetoacetyl-CoA. (S)-3-Hydroxybutanoyl-CoA + NAD+ <=> Acetoacetyl-CoA + NADH + H+ (R01975, EC 1.1.1.35). Catalysed by 3-hydroxyacyl-CoA dehydrogenase / enoyl-CoA hydratase / 3-hydroxybutyryl-CoA epimerase: GZL_02023.
* Acetoacetyl-CoA => Acetyl-CoA. 2 Acetyl-CoA <=> CoA + Acetoacetyl-CoA (R00238, EC 2.3.1.9). Catalysed by acetyl-CoA C-acetyltransferase: GZL_05376, GZL_03349, GZL_07424, GZL_06168, GZL_01214, GZL_02024.
* 5-Hydroxykynurenine => 5-Hydroxykynurenamine. 5-Hydroxykynurenamine + CO2 <=> 5-Hydroxykynurenine (R04909, EC 4.1.1.28). Catalysed by aromatic-L-amino-acid/L-tryptophan decarboxylase: GZL_08019, GZL_02222.
* 5-Hydroxykynurenamine => 4,6-Dihydroxyquinoline. 5-Hydroxykynurenamine + H2O + Oxygen <=> 4,6-Dihydroxyquinoline + Ammonia + Hydrogen peroxide + H2O (R04908, EC 1.4.3.4). Catalysed by monoamine oxidase: GZL_00708, GZL_02744.
* Serotonin => 5-Hydroxyindoleacetaldehyde. Serotonin + H2O + Oxygen <=> 5-Hydroxyindoleacetaldehyde + Ammonia + Hydrogen peroxide (R02908, EC 1.4.3.4). Catalysed by monoamine oxidase: GZL_00708, GZL_02744.
* 5-Hydroxyindoleacetaldehyde => 5-Hydroxyindoleacetate. 5-Hydroxyindoleacetaldehyde + NAD+ + H2O <=> 5-Hydroxyindoleacetate + H+ + NADH (R04903, EC 1.2.1.3). Catalysed by aldehyde dehydrogenase (NAD+): GZL_03769, GZL_04301, GZL_06821, GZL_00290, GZL_00686, GZL_06181.
* Melatonin => 6-Hydroxymelatonin. Melatonin + [Reduced NADPH---hemoprotein reductase] + Oxygen <=> 6-Hydroxymelatonin + [Oxidized NADPH---hemoprotein reductase] + H2O (R03629, EC 1.14.14.1). Catalysed by cytochrome P450 / NADPH-cytochrome P450 reductase: GZL_01897.
* Tryptamine => Indole-3-acetaldehyde. Tryptamine + H2O + Oxygen <=> Indole-3-acetaldehyde + Ammonia + Hydrogen peroxide (R02173, EC 1.4.3.4). Catalysed by monoamine oxidase: GZL_00708, GZL_02744.
